A KEGG organism pathway
Organism: Streptococcus pneumoniae gamPNI0373 (virulent serotype 1) (Prokaryotes > Bacteria > Bacilli > Streptococcus)
Projected from a reference pathway through KEGG orthologs, so not all of it need apply to this organism.

Reactions
* NADPH + Glutathione disulfide => NADP+ + Glutathione. 2 Glutathione + NADP+ <=> Glutathione disulfide + NADPH + H+ (R00115, EC 1.8.1.7). Catalysed by glutathione reductase (NADPH): gor (HMPREF1038_00794).
* Glutathione => Glutathione disulfide. Hydrogen peroxide + 2 Glutathione <=> Glutathione disulfide + 2 H2O (R00274, EC 1.11.1.9). Catalysed by glutathione peroxidase: basA (HMPREF1038_00363).
* Cys-Gly => Glycine + L-Cysteine. Cys-Gly + H2O <=> L-Cysteine + Glycine (R00899, EC 3.4.11.2). Catalysed by aminopeptidase N: pepN (HMPREF1038_00807).
* R-S-Cysteinylglycine => S-Substituted L-cysteine + Glycine. R-S-Cysteinylglycine + H2O <=> S-Substituted L-cysteine + Glycine (R04951, EC 3.4.11.2). Catalysed by aminopeptidase N: pepN.
* NADP+ => NADPH. 6-Phospho-D-gluconate + NADP+ <=> D-Ribulose 5-phosphate + CO2 + NADPH + H+ (R01528, EC 1.1.1.44). Catalysed by 6-phosphogluconate dehydrogenase: HMPREF1038_00426.
* NADP+ => NADPH. beta-D-Glucose 6-phosphate + NADP+ <=> D-Glucono-1,5-lactone 6-phosphate + NADPH + H+ (R02736, EC 1.1.1.363, 1.1.1.49). Catalysed by glucose-6-phosphate 1-dehydrogenase: HMPREF1038_01246.
* Putrescine => Spermidine. S-Adenosylmethioninamine + Putrescine <=> 5'-Methylthioadenosine + Spermidine (R01920, EC 2.5.1.16). Catalysed by spermidine synthase: HMPREF1038_00938.
* Cadaverine => Aminopropylcadaverine. S-Adenosylmethioninamine + Cadaverine <=> 5'-Methylthioadenosine + Aminopropylcadaverine (R08359, EC 2.5.1.16). Catalysed by spermidine synthase: HMPREF1038_00938.

This pathway is Glutathione metabolism - Streptococcus pneumoniae gamPNI0373 (virulent serotype 1).
KEGG pathway spng00480
Class: Metabolism > Metabolism of other amino acids
